Anaerostipes caccae DSM 14662 (cgj-tang/MAMBO_MCMC_run): Nucleotide Metabolism
Organism: Anaerostipes caccae L1-92
3 reactions and 3 genes.
The model file names no subsystems; reactions are grouped by the subsystem or pathway that their identifiers have in BiGG, VMH, KEGG or MetaCyc, so a group may be only a fragment of its pathway.

1. adenylate kinase (Inorganic triphosphate) (ADK2), EC 2.7.4.3
   AMP + triphosphate(5-) <=> ADP + Diphosphate  (cytosol)
   Genes: 0000000.0.peg.2967 [g88]

2. Phosphoribosylaminoimidazole carboxylase (AIRC4), EC 4.1.1.21
   5-amino-1-(5-phospho-D-ribosyl)imidazole + ATP + Bicarbonate => 5-amino-1-(5-phospho-D-ribosyl)imidazole-4-carboxylate + ADP + H+ + phosphate  (cytosol)
   Genes: 411490.6.peg.2586 [g105]

3. CTP synthase (NH3) (CTPS1), EC 6.3.4.2
   ATP + Ammonium + UTP => ADP + CTP + 2 H+ + phosphate  (cytosol)
   Genes: 0000000.0.peg.914 [g226]